Organism: Bos taurus
Category: Metabolic

## Summary
A triglyceride (TG, triacylglycerol, TAG, or triacylglyceride) is an ester derived from glycerol and three fatty acids. Triglycerides are the main constituents of body fat in humans and other animals, as well as vegetable fat. They are also present in the blood to enable the bidirectional transference of adipose fat and blood glucose from the liver, and are a major component of human skin oils (Wikipedia). De novo biosynthesis of triglycerides is also known as the phosphatidic acid pathway, and it is mainly associated with the liver and adipose tissue. All membrane-localized enzymes are coloured dark green in the image. First, dihydroxyacetone phosphate (or glycerone phosphate) from glycolysis is used by the cytosolic enzyme glycerol-3-phosphate dehydrogenase [NAD(+)] to synthesize sn-glycerol 3-phosphate. Second, the mitochondrial outer membrane enzyme glycerol-3-phosphate acyltransferase esterifies an acyl-group to the sn-1 position of sn-glycerol 3-phosphate to form 1-acyl-sn-glycerol 3-phosphate (lysophosphatidic acid or LPA). The next three steps are localized to the endoplasmic reticulum membrane. The enzyme 1-acyl-sn-glycerol-3-phosphate acyltransferase converts LPA into phosphatidic acid (1,2-diacyl-sn-glycerol 3-phosphate) by esterifying an acyl-group to the sn-2 position of the glycerol backbone. Next, magnesium-dependent phosphatidate phosphatase catalyzes the conversion of phosphatidic acid into diacylglycerol. Last, the enzyme diacylglycerol O-acyltransferase synthesizes triacylglycerol from diacylglycerol and a fatty acyl-CoA.

## Reactions and transport
1. NADH + Dihydroxyacetone phosphate + Hydrogen Ion => NAD + Glycerol 3-phosphate; enzyme: Glycerol-3-phosphate dehydrogenase [NAD(+)], cytoplasmic (GPD1)
2. Isodocosanoyl-CoA + Glycerol 3-phosphate => Coenzyme A + LPA(i-22:0/0:0); enzyme: Dihydroxyacetone phosphate acyltransferase (GNPAT)
3. Transport: LPA(i-22:0/0:0) [Mitochondrial Outer Membrane] => LPA(i-22:0/0:0) [Endoplasmic Reticulum Membrane]
4. LPA(i-22:0/0:0) + Tetradecanoyl-CoA => Coenzyme A + PA(i-22:0/14:0); enzyme: 1-acyl-sn-glycerol-3-phosphate acyltransferase alpha (AGPAT1)
5. PA(i-22:0/14:0) + Water => DG(i-22:0/14:0/0:0) + Phosphate; enzyme: Lipin 1 (LPIN1)
6. DG(i-22:0/14:0/0:0) + Isoheptadecanoyl-CoA => Coenzyme A + TG(i-22:0/14:0/i-17:0); enzyme: Diacylglycerol O-acyltransferase 1 (DGAT1)

## Linked pathways
Glycolysis via Dihydroxyacetone phosphate

## Proteins
Glycerol-3-phosphate dehydrogenase [NAD(+)], cytoplasmic (GPD1, Q5EA88); Dihydroxyacetone phosphate acyltransferase (GNPAT, A4IF87); Lipin 1 (LPIN1, E1BPE8); Diacylglycerol O-acyltransferase 1 (DGAT1, Q8MK44); 1-acyl-sn-glycerol-3-phosphate acyltransferase alpha (AGPAT1, Q95JH2)

## Metabolites
Coenzyme A; DG(i-22:0/14:0/0:0); Dihydroxyacetone phosphate; Glycerol 3-phosphate; Hydrogen Ion; Isodocosanoyl-CoA; Isoheptadecanoyl-CoA; LPA(i-22:0/0:0); NAD; NADH; PA(i-22:0/14:0); Phosphate; TG(i-22:0/14:0/i-17:0); Tetradecanoyl-CoA; Water

Pathway: De Novo Triacylglycerol Biosynthesis TG(i-22:0/14:0/i-17:0) (SMP0111534, PW112577)